SRR9220133.asm1 (Gibbons-Lab/2021_microbiome_course_data): Cofactor and Prosthetic Group Biosynthesis
Organism: an organism or community that the file does not name
165 reactions and 190 genes.
The model file names no subsystems; reactions are grouped by the subsystem or pathway that their identifiers have in BiGG, VMH, KEGG or MetaCyc, so a group may be only a fragment of its pathway.

- 4-aminobenzoyl-glutamate + H2O ⇌ 4-Aminobenzoate + L-Glutamate in the cytosol. P-aminobenzoyl-glutamate hydrolase, encoded by k141_151_11 and k141_151_12.
- 4-Aminobenzoate + 6-hydroxymethyl-dihydropterin pyrophosphate → Dihydropteroate + Diphosphate in the cytosol. Dihydropteroate synthase (EC 2.5.1.15), encoded by k141_139_203. Rhea 19949, 19950; KEGG R03067; MetaNetX MNXR140085.
- ATP + Dihydropteroate + L-Glutamate → ADP + 7,8-Dihydrofolate + H+ + Phosphate in the cytosol. Dihydrofolate synthase (EC 6.3.2.12, 6.3.2.17), encoded by k141_82_63. Rhea 23584, 23585; KEGG R02237; MetaNetX MNXR140043.
- 7,8-Dihydrofolate + H+ + NADPH ⇌ NADP+ + 5,6,7,8-Tetrahydrofolate in the cytosol. Dihydrofolate reductase (EC 1.5.1.3), encoded by k141_139_203 or k141_44_166 or k141_46_88 or k141_68_110 or k141_82_152. Rhea 15009, 15010; KEGG R00939; MetaNetX MNXR97401.
- ATP + L-Cysteine + L-Glutamate → ADP + Gamma-L-Glutamyl-L-cysteine + H+ + Phosphate in the cytosol. Gamma-glutamylcysteine synthetase (EC 6.3.2.2), encoded by k141_44_33. Rhea 13285, 13286; KEGG R00894; MetaNetX MNXR100074.
- ATP + Gamma-L-Glutamyl-L-cysteine + Glycine → ADP + Reduced glutathione + H+ + Phosphate in the cytosol. Glutathione synthetase (EC 6.3.2.3), encoded by k141_147_24. Rhea 13557, 13558; KEGG R00497; MetaNetX MNXR100450.
- Formaldehyde + Reduced glutathione ⇌ Hydroxymethylglutathione in the cytosol. Formaldehyde glutathione ligase (spontaneous) (EC 4.4.1.22), spontaneous (no gene). Rhea 22488, 22489; KEGG R06982; MetaNetX MNXR99239.
- Hydroxymethylglutathione + NAD+ ⇌ S-Formylglutathione + H+ + NADH in the cytosol. Formaldehyde dehydrogenase (EC 1.1.1.284), encoded by k141_6_12. Rhea 19985, 19986; KEGG R06983; MetaNetX MNXR99237.
- S-Formylglutathione + H2O → Formate + Reduced glutathione + H+ in the cytosol. S-Formylglutathione hydralase (EC 3.1.2.12), encoded by k141_115_106 or k141_6_13. Rhea 14961, 14962; KEGG R00527; MetaNetX MNXR104357.
- Oxidized glutathione + H+ + NADPH ⇌ 2 Reduced glutathione + NADP+ in the cytosol. Glutathione oxidoreductase (EC 1.8.1.7), encoded by k141_116_61 or k141_150_51 or k141_72_30 or (k141_68_61 and k141_72_30). Rhea 11740, 11741; KEGG R00115; MetaNetX MNXR100098.
- ATP + L-Glutamate + TRNA (Glu) → AMP + L-Glutamyl-tRNA(Glu) + Diphosphate in the cytosol. Glutamyl-tRNA synthetase (EC 6.1.1.17, 6.1.1.24), encoded by k141_150_103 or k141_82_130. KEGG R05578; MetaNetX MNXR100295.
- L-Glutamyl-tRNA(Glu) + H+ + NADPH → L-Glutamate 1-semialdehyde + NADP+ + TRNA (Glu) in the cytosol. Glutamyl-tRNA reductase (EC 1.2.1.70), encoded by k141_162_63. KEGG R04109; MetaNetX MNXR100294.
- L-Glutamate 1-semialdehyde ⇌ 5-Amino-4-oxopentanoate in the cytosol. Glutamate-1-semialdehyde aminotransferase (EC 5.4.3.8), encoded by k141_134_47. Rhea 14265, 14266; KEGG R02272; MetaNetX MNXR99850.
- 2 5-Amino-4-oxopentanoate → 2 H2O + H+ + Porphobilinogen in the cytosol. Porphobilinogen synthase (EC 4.2.1.24), encoded by k141_6_3. Rhea 24064, 24065; KEGG R00036; MetaNetX MNXR103095.
- H2O + 4 Porphobilinogen → Hydroxymethylbilane + 4 Ammonium in the cytosol. Hydroxymethylbilane synthase (EC 2.5.1.61, 4.3.1.8), encoded by k141_101_37. Rhea 13185, 13186; KEGG R00084; MetaNetX MNXR100658.
- Hydroxymethylbilane → H2O + Uroporphyrinogen III in the cytosol. Uroporphyrinogen-III synthase (EC 4.2.1.75), encoded by k141_101_36 or k141_49_31. Rhea 18965, 18966; KEGG R03165; MetaNetX MNXR105139.
- 2 S-Adenosyl-L-methionine + Uroporphyrinogen III → 2 S-Adenosyl-L-homocysteine + Dihydrosirohydrochlorin + H+ in the cytosol. Uroporphyrinogen methyltransferase (EC 2.1.1.107), encoded by k141_101_35 or k141_49_31. Rhea 32459, 32460; KEGG R03194; MetaNetX MNXR105137.
- Dihydrosirohydrochlorin + NAD+ → H+ + NADH + Sirohydrochlorin in the cytosol. Sirohydrochlorin dehydrogenase (NAD) (EC 1.3.1.76), encoded by k141_49_31. Rhea 15613, 15614; KEGG R03947; MetaNetX MNXR104373.
- Fe2+ + Sirohydrochlorin → 3 H+ + Siroheme in the cytosol. Sirohydrochlorin ferrochelatase (EC 4.99.1.4), encoded by k141_49_31. Rhea 24360, 24361; KEGG R02864; MetaNetX MNXR104375.
- 4 H+ + Uroporphyrinogen III → 4 CO2 + Coproporphyrinogen III in the cytosol. Uroporphyrinogen decarboxylase (uroporphyrinogen III) (EC 4.1.1.37), encoded by k141_71_10. Rhea 19865, 19866; KEGG R03197; MetaNetX MNXR105140.
- Coproporphyrinogen III + 2 H+ + O2 → 2 CO2 + 2 H2O + Protoporphyrinogen IX in the cytosol. Coproporphyrinogen oxidase (O2 required) (EC 1.3.3.3), encoded by k141_147_16 or k141_82_162 or (k141_147_16 and k141_95_13). Rhea 18257, 18258; KEGG R03220; MetaNetX MNXR96880.
- 1.5 O2 + Protoporphyrinogen IX → 3 H2O + Protoporphyrin in the cytosol. Protoporphyrinogen oxidase (aerobic) (EC 1.3.3.4), encoded by k141_101_84 or k141_162_61. MetaNetX MNXR103128.
- Fe2+ + Protoporphyrin → 2 H+ + Protoheme in the cytosol. Ferrochelatase (EC 4.99.1.1), encoded by k141_144_87 or k141_25_26 or k141_82_157. Rhea 22584, 22585; KEGG R00310; MetaNetX MNXR99471.
- Farnesyl diphosphate + H2O + Protoheme → Heme O C49H56FeN4O5 + Diphosphate in the cytosol. Heme O synthase (EC 2.5.1.-), encoded by k141_144_41. Rhea 28070, 28071; KEGG R07411; MetaNetX MNXR100596.
- 3 Fumarate + Protoporphyrinogen IX → Protoporphyrin + 3 Succinate in the cytosol. Protoporphyrinogen oxidase (anaerobic) (EC 1.3.3.4), encoded by k141_101_84. MetaNetX MNXR103130.
- 2 S-Adenosyl-L-methionine + Coproporphyrinogen III → 2 CO2 + 2 5'-Deoxyadenosine + 2 L-Methionine + Protoporphyrinogen IX in the cytosol. Oxygen Independent coproporphyrinogen-III oxidase (EC 1.3.98.3, 1.3.99.22), encoded by k141_147_16 or k141_95_13. Rhea 15425, 15426; KEGG R06895; MetaNetX MNXR96881.
- 5'-Deoxyadenosine + H2O → 5'-deoxyribose + Adenine in the cytosol. 5'-deoxyadenosine nuclosidase, encoded by k141_134_42. Rhea 29859, 29860; MetaNetX MNXR95069.
- L-Glutamate + 2-Oxo-3-hydroxy-4-phosphobutanoate ⇌ 2-Oxoglutarate + O-Phospho-4-hydroxy-L-threonine in the cytosol. O-Phospho-4-hydroxy-L-threonine:2-oxoglutarate aminotransferase (EC 2.6.1.52), encoded by k141_84_27. Rhea 16573, 16574; KEGG R05085; MetaNetX MNXR102169.
- 2-Oxoglutarate + H+ + Thiamine diphosphate → CO2 + Succinate semialdehyde-thiamin diphosphate anion in the cytosol. 2-oxoglutarate decarboxylase (EC 4.1.1.71), encoded by k141_82_15. MetaNetX MNXR102244.
- Isochorismate + Succinate semialdehyde-thiamin diphosphate anion → 2-Succinyl-6-hydroxy-2,4-cyclohexadiene-1-carboxylate + Pyruvate + Thiamine diphosphate in the cytosol. 2-succinyl-6-hydroxy-2,4-cyclohexadiene 1-carboxylate synthase, encoded by k141_82_15. MetaNetX MNXR134497.
- 2-Succinyl-6-hydroxy-2,4-cyclohexadiene-1-carboxylate → H2O + O-Succinylbenzoate in the cytosol. O-succinylbenzoate-CoA synthase (EC 4.2.1.113), encoded by k141_82_12. Rhea 10196, 10197; KEGG R04031; MetaNetX MNXR108605.
- ATP + CoA + O-Succinylbenzoate → AMP + Diphosphate + O-Succinylbenzoyl-CoA in the cytosol. O-succinylbenzoate-CoA ligase (EC 6.2.1.26), encoded by k141_46_99 or k141_82_11. Rhea 17009, 17010; KEGG R04030; MetaNetX MNXR104612.
- H+ + O-Succinylbenzoyl-CoA → 1,4-dihydroxy-2-napthoyl-CoA + H2O in the cytosol. 1,4-dihydroxy-2-napthoyl-CoA synthase, encoded by k141_82_13. MetaNetX MNXR97412.
- 1,4-dihydroxy-2-napthoyl-CoA + H2O → CoA + 1,4-Dihydroxy-2-naphthoate + H+ in the cytosol. 1,4-dihydroxy-2-napthoyl-CoA thioesterase, encoded by k141_28_12 or k141_68_30. MetaNetX MNXR97413.
- 1,4-Dihydroxy-2-naphthoate + All-trans-Octaprenyl diphosphate → 2-Demethylmenaquinone 8 + CO2 + H+ + Diphosphate in the cytosol. 1,4-dihydroxy-2-naphthoate octaprenyltransferase, encoded by k141_120_98. MetaNetX MNXR97406.
- 2-Demethylmenaquinone 8 + S-Adenosyl-L-methionine → S-Adenosyl-L-homocysteine + H+ + Menaquinone 8 in the cytosol. S-adenosylmethione:2-demethylmenaquinone methyltransferase, encoded by k141_101_69. MetaNetX MNXR95823.
- L-Aspartate + Menaquinone 8 → H+ + Iminoaspartate + Menaquinol 8 in the cytosol. L-aspartate oxidase, encoded by k141_125_33. Rhea 29191, 29192; MetaNetX MNXR96092.
- Dihydroxyacetone phosphate + Iminoaspartate → 2 H2O + Phosphate + Quinolinate in the cytosol. Quinolinate synthase (EC 2.5.1.72), encoded by k141_28_5. Rhea 25888, 25889; KEGG R04292; MetaNetX MNXR103400.
- 2 H+ + 5-Phospho-alpha-D-ribose 1-diphosphate + Quinolinate → CO2 + Nicotinate D-ribonucleotide + Diphosphate in the cytosol. Nicotinate-nucleotide diphosphorylase (carboxylating) (EC 2.4.2.19), encoded by k141_46_32. Rhea 12733, 12734; KEGG R03348; MetaNetX MNXR101980.
- 1,4-Dihydroxy-2-naphthoate + H+ + All-trans-Octaprenyl diphosphate → 2-Demethylmenaquinol 8 + CO2 + Diphosphate in the cytosol. 1,4-dihydroxy-2-naphthoate octaprenyltransferase (EC 2.5.1.74), encoded by k141_44_82 or k141_95_82. Rhea 30099, 30100; MetaNetX MNXR97408.
- 2-Demethylmenaquinol 8 + S-Adenosyl-L-methionine → S-Adenosyl-L-homocysteine + H+ + Menaquinol 8 in the cytosol. S-adenosylmethione:2-demthylmenaquinole methyltransferase (menaquinone 8) (EC 2.1.1.163), encoded by k141_101_69. Rhea 30063, 30064; MetaNetX MNXR95819.
- O-Succinylbenzoyl-CoA → CoA + 1,4-Dihydroxy-2-naphthoate in the cytosol. Naphthoate synthase (EC 4.1.3.36), encoded by k141_5_7 or k141_82_13. Rhea 15525, 15526; KEGG R04150; MetaNetX MNXR102012.
- Glyceraldehyde 3-phosphate + H+ + Pyruvate → CO2 + 1-deoxy-D-xylulose 5-phosphate in the cytosol. 1-deoxy-D-xylulose 5-phosphate synthase (EC 2.2.1.7), encoded by k141_144_33. Rhea 12605, 12606; KEGG R05636; MetaNetX MNXR97831.
- 1-deoxy-D-xylulose 5-phosphate + H+ + NADPH → 2-C-methyl-D-erythritol 4-phosphate + NADP+ in the cytosol. 1-deoxy-D-xylulose reductoisomerase (EC 1.1.1.267), encoded by k141_134_30. Rhea 13717, 13718; KEGG R05688; MetaNetX MNXR97830.
- 2-C-methyl-D-erythritol 4-phosphate + CTP + H+ → 4-(cytidine 5'-diphospho)-2-C-methyl-D-erythritol + Diphosphate in the cytosol. 2-C-methyl-D-erythritol 4-phosphate cytidylyltransferase (EC 2.7.7.60), encoded by k141_44_89 or k141_44_90. Rhea 13429, 13430; KEGG R05633; MetaNetX MNXR96807.
- 4-(cytidine 5'-diphospho)-2-C-methyl-D-erythritol + ATP → 2-phospho-4-(cytidine 5'-diphospho)-2-C-methyl-D-erythritol + ADP + H+ in the cytosol. 4-(cytidine 5'-diphospho)-2-C-methyl-D-erythritol kinase (EC 2.7.1.148), encoded by k141_162_65. Rhea 18437, 18438; KEGG R05634; MetaNetX MNXR96558.
- 2-phospho-4-(cytidine 5'-diphospho)-2-C-methyl-D-erythritol → 2-C-methyl-D-erythritol 2,4-cyclodiphosphate + CMP in the cytosol. 2-C-methyl-D-erythritol 2,4-cyclodiphosphate synthase (EC 4.6.1.12), encoded by k141_44_89. Rhea 23864, 23865; KEGG R05637; MetaNetX MNXR101424.
- 2-C-methyl-D-erythritol 2,4-cyclodiphosphate + NADH → 1-hydroxy-2-methyl-2-(E)-butenyl 4-diphosphate + H2O + NAD+ in the cytosol. 2C-methyl-D-erythritol 2,4 cyclodiphosphate dehydratase, encoded by k141_82_238. MetaNetX MNXR101448.
- 1-hydroxy-2-methyl-2-(E)-butenyl 4-diphosphate + H+ + NADH → Dimethylallyl diphosphate + H2O + NAD+ in the cytosol. 1-hydroxy-2-methyl-2-(E)-butenyl 4-diphosphate reductase (dmpp) (EC 1.17.1.2), encoded by k141_46_108 or k141_84_23. MetaNetX MNXR97524.
- Dimethylallyl diphosphate + Isopentenyl diphosphate → Geranyl diphosphate + Diphosphate in the cytosol. Dimethylallyltranstransferase (EC 2.5.1.1), encoded by k141_139_213 or k141_144_34. Rhea 22408, 22409; KEGG R01658; MetaNetX MNXR97512.
- Geranyl diphosphate + Isopentenyl diphosphate → Farnesyl diphosphate + Diphosphate in the cytosol. Geranyltranstransferase (EC 2.5.1.10), encoded by k141_134_29 or k141_139_213 or k141_144_34. Rhea 19361, 19362; KEGG R02003; MetaNetX MNXR99634.
- Farnesyl diphosphate + 5 Isopentenyl diphosphate → All-trans-Octaprenyl diphosphate + 5 Diphosphate in the cytosol. Octaprenyl pyrophosphate synthase (EC 2.5.1.90), encoded by k141_139_213. Rhea 27798, 27799; KEGG R09248; MetaNetX MNXR102153.
- 4-Hydroxybenzoate + All-trans-Octaprenyl diphosphate → 3-Octaprenyl-4-hydroxybenzoate + Diphosphate in the cytosol. Hydroxybenzoate octaprenyltransferase (EC 2.5.1.39), encoded by k141_120_98. Rhea 27782, 27783; KEGG R05615; MetaNetX MNXR100566.
- 3-Octaprenyl-4-hydroxybenzoate + H+ → 2-Octaprenylphenol + CO2 in the cytosol. Octaprenyl-hydroxybenzoate decarboxylase (EC 4.1.1.98), encoded by k141_101_77 or k141_44_82 or k141_82_59 or (k141_101_77 and k141_82_59). Rhea 27778, 27779; KEGG R04986; MetaNetX MNXR102201.
- 2-Octaprenylphenol + 0.5 O2 → 2-Octaprenyl-6-hydroxyphenol in the cytosol. 2-Octaprenylphenol hydroxylase, encoded by k141_101_71. MetaNetX MNXR102203.
- 2-Octaprenylphenol + H+ + NADPH + O2 → 2-Octaprenyl-6-hydroxyphenol + H2O + NADP+ in the cytosol. 2-Octaprenylphenol hydroxylase (NADPH), encoded by k141_70_69.
- Farnesyl diphosphate + 8 Isopentenyl diphosphate + H+ → 8 Diphosphate + Undecaprenyl diphosphate in the cytosol. Undecaprenyl diphosphate synthase (EC 2.5.1.31), encoded by k141_134_29 or (k141_134_29 and k141_139_213). MetaNetX MNXR105043.
- Isopentenyl diphosphate ⇌ Dimethylallyl diphosphate in the cytosol. Isopentenyl-diphosphate D-isomerase (EC 5.3.3.2), encoded by k141_116_66 or k141_70_53. Rhea 23284, 23285; KEGG R01123; MetaNetX MNXR100796.
- 1-hydroxy-2-methyl-2-(E)-butenyl 4-diphosphate + H+ + NADH → H2O + Isopentenyl diphosphate + NAD+ in the cytosol. 1-hydroxy-2-methyl-2-(E)-butenyl 4-diphosphate reductase (ipdp) (EC 1.17.1.2), encoded by k141_46_108 or k141_84_23. MetaNetX MNXR100874.
- 1-deoxy-D-xylulose 5-phosphate + NAD+ + O-Phospho-4-hydroxy-L-threonine → CO2 + 2 H2O + H+ + NADH + Pyridoxine 5'-phosphate + Phosphate in the cytosol. Pyridoxine 5'-phosphate synthase, encoded by k141_46_84 or (k141_125_23 and k141_46_84). MetaNetX MNXR102439.
- O2 + Pyridoxine 5'-phosphate → Hydrogen peroxide + Pyridoxal 5'-phosphate in the cytosol. Pyridoxine 5'-phosphate oxidase (EC 1.4.3.5), encoded by k141_68_77. Rhea 15149, 15150; KEGG R00278; MetaNetX MNXR102438.
- D-Alanine + Pyridoxal 5'-phosphate → Pyridoxamine 5'-phosphate + Pyruvate in the cytosol. D-alanine transaminase, encoded by k141_125_10 or k141_84_61 or (k141_125_10 and k141_84_61). Rhea 28562, 28563; KEGG R01147; MetaNetX MNXR95697.
- H2O + O2 + Pyridoxamine 5'-phosphate → Hydrogen peroxide + Ammonium + Pyridoxal 5'-phosphate in the cytosol. Pyridoxamine 5'-phosphate oxidase (EC 1.4.3.5), encoded by k141_68_77. Rhea 15817, 15818; KEGG R00277; MetaNetX MNXR103355.
- L-Alanine + Pyridoxal 5'-phosphate → Pyridoxamine 5'-phosphate + Pyruvate in the cytosol. Alanine transaminase, encoded by k141_125_10 or k141_84_61 or (k141_125_10 and k141_84_61). Rhea 30023, 30024; MetaNetX MNXR95699.
- H2O + Pyridoxal 5'-phosphate → Phosphate + Pyridoxal in the cytosol. Pyridoxal 5-phosphate phosphatase (EC 3.1.3.74), encoded by k141_101_59 or k141_144_59 or k141_150_98 or k141_84_216. Rhea 20533, 20534; KEGG R00173; MetaNetX MNXR103368.
- ATP + Pyridoxal → ADP + H+ + Pyridoxal 5'-phosphate in the cytosol. Pyridoxal kinase (EC 2.7.1.35), encoded by k141_68_79 or k141_82_145. Rhea 10224, 10225; KEGG R00174; MetaNetX MNXR103361.
- H2O + Pyridoxine 5'-phosphate → Phosphate + Pyridoxine in the cytosol. Pyridoxine 5-phosphate phosphatase (EC 3.1.3.74), encoded by k141_84_216. Rhea 25112, 25113; KEGG R01911; MetaNetX MNXR102440.
- ATP + Pyridoxine → ADP + H+ + Pyridoxine 5'-phosphate in the cytosol. Pyridoxine kinase (EC 2.7.1.35), encoded by k141_68_79 or k141_82_145. Rhea 25108, 25109; KEGG R01909; MetaNetX MNXR103362.
- ATP + L-Cysteine + 1-deoxy-D-xylulose 5-phosphate + L-Tyrosine → 4-Hydroxy-benzyl alcohol + 4-Methyl-5-(2-phosphoethyl)-thiazole + L-Alanine + AMP + CO2 + H2O + H+ + Diphosphate in the cytosol. Thiazole phosphate synthesis, encoded by k141_144_29 or k141_68_36 or k141_71_17 or k141_82_254 or k141_84_152 or (k141_144_36 and k141_71_15) or (k141_68_36 and k141_71_15) or (k141_68_36 and k141_84_152) or (k141_71_15 and k141_82_254) or (k141_82_254 and k141_84_152) or (k141_144_36 and k141_71_17 and k141_82_254) or (k141_144_36 and k141_144_37 and k141_71_15 and k141_71_17 and k141_71_18) or (k141_144_36 and k141_71_15 and k141_71_17 and k141_71_18 and k141_82_254) or (k141_144_36 and k141_71_15 and k141_71_16 and k141_71_17 and k141_71_18 and k141_82_254). MetaNetX MNXR104858.
- 2-Methyl-4-amino-5-hydroxymethylpyrimidine diphosphate + 4-Methyl-5-(2-phosphoethyl)-thiazole + H+ → Diphosphate + Thiamin monophosphate in the cytosol. Thiamine-phosphate diphosphorylase (EC 2.5.1.3), encoded by k141_115_39 or k141_71_14. Rhea 22328, 22329; KEGG R03223; MetaNetX MNXR104908.
- ATP + Thiamin monophosphate → ADP + Thiamine diphosphate in the cytosol. Thiamine-phosphate kinase (EC 2.7.4.16), encoded by k141_144_29 or k141_144_36. Rhea 15913, 15914; KEGG R00617; MetaNetX MNXR104907.
- H2O + Thiamine diphosphate → H+ + Phosphate + Thiamin monophosphate in the cytosol. Thiamin pyrophosphatase (EC 3.6.1.-, 3.6.1.15), encoded by k141_147_17 or k141_19_18. Rhea 27998, 27999; KEGG R00615; MetaNetX MNXR104756.
- L-Alanine + H+ + Pimeloyl-CoA ⇌ 8-Amino-7-oxononanoate + CO2 + CoA in the cytosol. 8-amino-7-oxononanoate synthase (EC 2.3.1.47), encoded by k141_116_54 or k141_139_13 or k141_84_206. Rhea 20712, 20713; KEGG R03210; MetaNetX MNXR95854.
- 8-Amino-7-oxononanoate + S-Adenosyl-L-methionine ⇌ S-Adenosyl-4-methylthio-2-oxobutanoate + 7,8-Diaminononanoate in the cytosol. Adenosylmethionine-8-amino-7-oxononanoate transaminase (EC 2.6.1.62), encoded by k141_84_208. Rhea 16861, 16862; KEGG R03231; MetaNetX MNXR95806.
- ATP + CO2 + 7,8-Diaminononanoate → ADP + Dethiobiotin + 3 H+ + Phosphate in the cytosol. Dethiobiotin synthase (EC 6.3.3.3), encoded by k141_68_123 or k141_84_204. Rhea 15805, 15806; KEGG R03182; MetaNetX MNXR97180.
- L-Cysteine + Dethiobiotin ⇌ L-Alanine + Biotin + 2 H+ in the cytosol. Biotin synthase (ala-L producing), encoded by k141_84_207. MetaNetX MNXR96341.
- Dethiobiotin + 2 Sulfur ⇌ Biotin + Hydrogen sulfide in the cytosol. Biotin synthase (EC 2.8.1.6), encoded by k141_84_207. MetaNetX MNXR138148.
- S-Adenosyl-L-methionine + Dethiobiotin + Sulfur → Biotin + 5'-Deoxyadenosine + H+ + L-Methionine in the cytosol. Biotin synthase (EC 2.8.1.6), encoded by k141_84_207. MetaNetX MNXR138149.
- 2 S-Adenosyl-L-methionine + Dethiobiotin + Sulfur → Biotin + 2 5'-Deoxyadenosine + 2 L-Methionine in the cytosol. DTBTST, encoded by k141_84_207.
- 2-Oxoglutarate + H+ + Isochorismate → 2-succinyl-5-enolpyruvyl-6-hydroxy-3-cyclohexene-1-carboxylate + CO2 in the cytosol. 2-succinyl-5-enolpyruvyl-6-hydroxy-3-cyclohexene-1-carboxylate synthase (EC 2.2.1.9), encoded by k141_82_15. Rhea 25593, 25594; KEGG R08165; MetaNetX MNXR104329.
- 2-succinyl-5-enolpyruvyl-6-hydroxy-3-cyclohexene-1-carboxylate → 2-Succinyl-6-hydroxy-2,4-cyclohexadiene-1-carboxylate + Pyruvate in the cytosol. 2-succinyl-6-hydroxy-2,4-cyclohexadiene 1-carboxylate synthase (EC 4.2.99.20), encoded by k141_82_14 or k141_82_15. Rhea 25597, 25598; KEGG R08166; MetaNetX MNXR111742.
- H2O + O-Phospho-4-hydroxy-L-threonine → 4-Hydroxy-L-threonine + Phosphate in the cytosol. 4-Hydroxy-L-threonine synthase (EC 4.2.3.1), encoded by k141_46_132. Rhea 30659, 30660; KEGG R05086; MetaNetX MNXR95024.
- 4-Hydroxy-L-threonine + ATP → ADP + H+ + O-Phospho-4-hydroxy-L-threonine in the cytosol. 4-Hydroxy-L-threonine kinase (EC 2.7.1), encoded by k141_46_133. Rhea 28787, 28788; MetaNetX MNXR95023.
- Chorismate + L-Glutamine → 4-amino-4-deoxychorismate + L-Glutamate in the cytosol. 4-amino-4-deoxychorismate synthase (EC 2.6.1.85), encoded by k141_154_89 or k141_49_23 or (k141_154_89 and k141_49_23). Rhea 11672, 11673; KEGG R01716; MetaNetX MNXR95440.
- 4-amino-4-deoxychorismate → 4-Aminobenzoate + H+ + Pyruvate in the cytosol. 4-aminobenzoate synthase (EC 4.1.3.38), encoded by k141_120_99 or k141_154_89 or k141_19_56 or k141_19_57 or k141_49_23. Rhea 16201, 16202; KEGG R05553; MetaNetX MNXR95436.
- Adenosyl cobinamide + ATP → Adenosyl cobinamide phosphate + ADP + H+ in the cytosol. Adenosyl cobinamide kinase (EC 2.7.1.156), encoded by k141_19_47 or k141_31_84. KEGG R05221; MetaNetX MNXR95465.
- 5-amino-1-(5-phospho-D-ribosyl)imidazole + H2O + NAD+ → 4-Amino-2-methyl-5-phosphomethylpyrimidine + 2 Formate + 3 H+ + NADH in the cytosol. 4-amino-2-methyl-5-phosphomethylpyrimidine synthetase, encoded by k141_71_13. MetaNetX MNXR142626.
- 4-Amino-2-methyl-5-phosphomethylpyrimidine + ATP → 2-Methyl-4-amino-5-hydroxymethylpyrimidine diphosphate + ADP in the cytosol. Phosphomethylpyrimidine kinase (EC 2.7.4.7), encoded by k141_115_39. MetaNetX MNXR143305.
- 2-Methyl-4-amino-5-hydroxymethylpyrimidine diphosphate + H2O → 4-Amino-2-methyl-5-phosphomethylpyrimidine + H+ + Phosphate in the cytosol. 2-Methyl-4-amino-5-hydroxymethylpyrimidine diphosphatase, encoded by k141_144_59 or k141_19_18. MetaNetX MNXR142616.
- L-Aspartate + H+ → Beta-Alanine + CO2 in the cytosol. Aspartate 1-decarboxylase (EC 4.1.1.11, 4.1.1.15), encoded by k141_140_81 or k141_46_10. Rhea 19497, 19498; KEGG R00489; MetaNetX MNXR96077.
- Beta-Alanine + ATP + (R)-Pantoate → AMP + H+ + (R)-Pantothenate + Diphosphate in the cytosol. Pantothenate synthase (EC 6.3.2.1), encoded by k141_46_7. Rhea 10912, 10913; KEGG R02473; MetaNetX MNXR102345.
- ATP + (R)-Pantothenate → D-4'-Phosphopantothenate + ADP + H+ in the cytosol. Pantothenate kinase (EC 2.7.1.33), encoded by k141_143_3. Rhea 16373, 16374; KEGG R03018; MetaNetX MNXR103050.
- D-4'-Phosphopantothenate + CTP + L-Cysteine → N-((R)-4-Phosphopantothenoyl)-L-cysteine + CMP + H+ + Diphosphate in the cytosol. Phosphopantothenate-cysteine ligase (EC 6.3.2.5), encoded by k141_116_35. Rhea 19397, 19398; KEGG R04231; MetaNetX MNXR103119.
- N-((R)-4-Phosphopantothenoyl)-L-cysteine + H+ → CO2 + Pantetheine 4'-phosphate in the cytosol. Phosphopantothenoylcysteine decarboxylase (EC 4.1.1.36), encoded by k141_116_35. Rhea 16793, 16794; KEGG R03269; MetaNetX MNXR103098.
- ATP + H+ + Pantetheine 4'-phosphate → Dephospho-CoA + Diphosphate in the cytosol. Pantetheine-phosphate adenylyltransferase (EC 2.7.7.3), encoded by k141_116_40. Rhea 19801, 19802; KEGG R03035; MetaNetX MNXR95892.
- ATP + Dephospho-CoA → ADP + CoA + H+ in the cytosol. Dephospho-CoA kinase (EC 2.7.1.24), encoded by k141_46_37. Rhea 18245, 18246; KEGG R00130; MetaNetX MNXR97762.
- L-Aspartate + Ubiquinone-8 → H+ + Iminoaspartate + Ubiquinol-8 in the cytosol. L-aspartate oxidase, encoded by k141_125_33. Rhea 28683, 28684; MetaNetX MNXR96091.
- L-Aspartate + Fumarate → H+ + Iminoaspartate + Succinate in the cytosol. L-aspartate oxidase (EC 1.5.99), encoded by k141_125_33. Rhea 30043, 30044; MetaNetX MNXR96093.
- L-Aspartate + O2 → Hydrogen peroxide + H+ + Iminoaspartate in the cytosol. L-aspartate oxidase (EC 1.4.3.16), encoded by k141_125_33. Rhea 25876, 25877; KEGG R00481; MetaNetX MNXR96094.
- ATP + CoA + Pimelate → AMP + Pimeloyl-CoA + Diphosphate in the cytosol. 6-carboxyhexanoate-CoA ligase (EC 6.2.1.14), no gene assigned. Rhea 14781, 14782; KEGG R03209; MetaNetX MNXR96667.
- Chorismate → 4-Hydroxybenzoate + Pyruvate in the cytosol. Chorismate pyruvate lyase (EC 4.1.3.40), encoded by k141_120_99 or k141_19_57. Rhea 16505, 16506; KEGG R01302; MetaNetX MNXR96711.
- ATP + Cob-I-yrinate-a-c-diamide + H+ ⇌ Adenosyl-cobyrinate-a-c-diamide + Inorganic triphosphate in the cytosol. Cob I yrinate a c diamide adenosyltransferase 1, encoded by k141_162_3 or k141_31_100. MetaNetX MNXR96816.
- ATP + Cob-I-yrinate-a-c-diamide + H2O → Adenosyl-cobyrinate-a-c-diamide + Phosphate + Diphosphate in the cytosol. Cob I yrinate a c diamide adenosyltransferase 2, encoded by k141_82_176. MetaNetX MNXR96817.
- D-Ribulose 5-phosphate → 3,4-dihydroxy-2-butanone 4-phosphate + Formate in the cytosol. 3,4-Dihydroxy-2-butanone-4-phosphate synthase (EC 4.1.99.12), encoded by k141_139_80 or k141_151_65. KEGG R07281; MetaNetX MNXR97178.
- 4-(1-D-Ribitylamino)-5-aminouracil + 3,4-dihydroxy-2-butanone 4-phosphate → 6,7-Dimethyl-8-(1-D-ribityl)lumazine + 2 H2O + Phosphate in the cytosol. Riboflavin synthase (EC 2.5.1.78, 2.5.1.9), encoded by k141_144_27 or k141_68_52 or (k141_144_27 and k141_68_52). KEGG R04457; MetaNetX MNXR97501.
- 2 6,7-Dimethyl-8-(1-D-ribityl)lumazine → 4-(1-D-Ribitylamino)-5-aminouracil + Riboflavin C17H20N4O6 in the cytosol. Riboflavin synthase (EC 2.5.1.9), encoded by k141_144_27 or k141_68_52 or (k141_144_27 and k141_68_52). Rhea 20772, 20773; KEGG R00066; MetaNetX MNXR103430.
- H+ + NADPH + Riboflavin C17H20N4O6 → NADP+ + Reduced riboflavin in the cytosol. Flavin reductase (EC 1.5.1.30, 1.5.1.41), encoded by k141_101_78 or (k141_44_107 and k141_44_108). Rhea 19377, 19378; KEGG R05707; MetaNetX MNXR99601.
- H+ + NADH + Riboflavin C17H20N4O6 → NAD+ + Reduced riboflavin in the cytosol. Flavin reductase (NAD) (EC 1.5.1.36, 1.5.1.41), encoded by k141_101_78 or k141_6_76. Rhea 31455, 31456; KEGG R09750; MetaNetX MNXR99602.
- ATP + Riboflavin C17H20N4O6 → ADP + FMN C17H19N4O9P + H+ in the cytosol. Riboflavin kinase (EC 2.7.1.26), encoded by k141_46_112. Rhea 14357, 14358; KEGG R00549; MetaNetX MNXR103429.
- ATP + FMN C17H19N4O9P + H+ → FAD + Diphosphate in the cytosol. FMN adenylyltransferase (EC 2.7.7.2), encoded by k141_46_112. Rhea 17237, 17238; KEGG R00161; MetaNetX MNXR95501.
- FMN C17H19N4O9P + H+ + NADH → Reduced FMN + NAD+ in the cytosol. FMN reductase (EC 1.5.1.-, 1.5.1.36, 1.5.1.39, 1.5.1.41, 1.5.1.42), encoded by k141_101_78 or k141_25_91 or k141_6_76 or k141_95_76. Rhea 21620, 21621; KEGG R05705; MetaNetX MNXR99607.
- FMN C17H19N4O9P + H+ + NADPH → Reduced FMN + NADP+ in the cytosol. FMN reductase (EC 1.5.1.-, 1.5.1.38, 1.5.1.39), encoded by k141_101_78 or k141_25_91 or (k141_44_107 and k141_44_108). Rhea 21624, 21625; KEGG R05706; MetaNetX MNXR99597.
- 2,3-dihydroxybenzoylserine + H2O → 2,3-Dihydroxybenzoate + L-Serine in the cytosol. 2,3-dihydroxybenzoylserine hydrolase, no gene assigned. MetaNetX MNXR97370.
- 2,3-Dihydro-2,3-dihydroxybenzoate + NAD+ ⇌ 2,3-Dihydroxybenzoate + H+ + NADH in the cytosol. 2,3-dihydro-2,3-dihydroxybenzoate dehydrogenase (EC 1.3.1.28), encoded by k141_150_40 or k141_19_60. Rhea 23824, 23825; KEGG R01505; MetaNetX MNXR97368.
- 2,3-Dihydroxybenzoate + ATP + H+ → (2,3-Dihydroxybenzoyl)adenylate + Diphosphate in the cytosol. 2,3-dihydroxybenzoate adenylate synthase (EC 2.7.7.58), encoded by k141_150_38. Rhea 20229, 20230; KEGG R01504; MetaNetX MNXR97369.
- 3 (2,3-Dihydroxybenzoyl)adenylate + 3 L-seryl-AMP → 6 AMP + Enterochelin + 10 H+ in the cytosol. Enterochelin synthase, encoded by k141_150_26. Rhea 28566, 28567; MetaNetX MNXR97933.
- ATP + H+ + L-Serine ⇌ Diphosphate + L-seryl-AMP in the cytosol. (L-seryl)adenylate synthase, encoded by k141_150_30. Rhea 28570, 28571; MetaNetX MNXR104332.
- Dihydromonapterin + H+ + NADPH → NADP+ + Tetrahydromonapterin in the cytosol. Dihydromonapterin reductase, encoded by k141_68_110. MetaNetX MNXR97405.
- ATP + 1-deoxy-D-xylulose → ADP + 1-deoxy-D-xylulose 5-phosphate + H+ in the cytosol. 1-Deoxy-D-xylulose kinase (EC 2.7.1), encoded by k141_140_32. Rhea 27990, 27991; MetaNetX MNXR97832.
- D-Erythrose 4-phosphate + H2O + NAD+ ⇌ 4-Phospho-D-erythronate + 2 H+ + NADH in the cytosol. Erythrose 4-phosphate dehydrogenase (EC 1.2.1.72), encoded by k141_154_121 or k141_70_88. Rhea 12056, 12057; KEGG R01825; MetaNetX MNXR97842.
- 4-Phospho-D-erythronate + NAD+ ⇌ H+ + NADH + 2-Oxo-3-hydroxy-4-phosphobutanoate in the cytosol. Erythronate 4-phosphate (4per) dehydrogenase (EC 1.1.1.290), encoded by k141_70_75 or k141_82_68. Rhea 18829, 18830; KEGG R04210; MetaNetX MNXR102495.
- FAD + H+ + NADH → FADH2 + NAD+ in the cytosol. FAD reductase (EC 1.5.1.36, 1.5.1.37, 1.5.1.45), encoded by k141_101_78. Rhea 30147, 30148; KEGG R09748; MetaNetX MNXR99215.
- FAD + H+ + NADPH → FADH2 + NADP+ in the cytosol. FAD reductase (EC 1.5.1.30, 1.5.1.45), encoded by k141_44_107 and k141_44_108. Rhea 30151, 30152; KEGG R09520; MetaNetX MNXR99216.
- ATP + GDP → AMP + H+ + Guanosine 3',5'-bis(diphosphate) in the cytosol. GDP diphosphokinase (EC 2.7.6.5), encoded by k141_116_24 or k141_44_126. Rhea 28098, 28099; MetaNetX MNXR100088.
- H2O + Guanosine 3',5'-bis(diphosphate) → GDP + Diphosphate in the cytosol. Guanosine-3',5'-bis(diphosphate) 3'-diphosphatase (EC 3.1.7.2), encoded by k141_116_24 or k141_44_125. Rhea 14253, 14254; KEGG R00336; MetaNetX MNXR103109.
- Reduced glutathione + H2O → Cys Gly + L-Glutamate in the periplasm. Glutathione hydralase (periplasmic) (EC 3.4.19.13), encoded by k141_49_109. Rhea 28807, 28808; KEGG R00494; MetaNetX MNXR100136.
- GTP + H2O → 2-Amino-4-hydroxy-6-(erythro-1,2,3-trihydroxypropyl)dihydropteridine triphosphate + Formate + H+ in the cytosol. GTP cyclohydrolase I (EC 3.5.4.16), encoded by k141_115_105 or k141_134_59. Rhea 17473, 17474; KEGG R00424; MetaNetX MNXR100453.
- 2-Amino-4-hydroxy-6-(erythro-1,2,3-trihydroxypropyl)dihydropteridine triphosphate + H2O → Dihydroneopterin monophosphate + H+ + Diphosphate in the cytosol. Dihydroneopterin triphosphate pyrophosphatase (EC 3.6.1.67), encoded by k141_101_55 or k141_144_95 or k141_154_140 or k141_154_32 or k141_44_169 or k141_46_40. Rhea 25302, 25303; KEGG R04638; MetaNetX MNXR97680.
- Dihydroneopterin monophosphate + H2O → Dihydroneopterin + Phosphate in the cytosol. Dihydroneopterin monophosphate dephosphorylase (EC 3.6.1.-), encoded by k141_101_55 or k141_129_10 or k141_144_95 or k141_154_32 or k141_44_169. Rhea 25306, 25307; KEGG R04621; MetaNetX MNXR126238.
- Dihydroneopterin ⇌ 6-hydroxymethyl dihydropterin + Glycolaldehyde in the cytosol. Dihydroneopterin aldolase reversible (EC 4.1.2.25), encoded by k141_139_91 or k141_8_19. Rhea 10540, 10541; KEGG R03504; MetaNetX MNXR125603.
- 6-hydroxymethyl dihydropterin + ATP → 6-hydroxymethyl-dihydropterin pyrophosphate + AMP + H+ in the cytosol. 6-hydroxymethyl-dihydropterin pyrophosphokinase (EC 2.7.6.3), encoded by k141_134_59 or k141_139_203. Rhea 11412, 11413; KEGG R03503; MetaNetX MNXR100694.
- GTP + 3 H2O → 2,5-Diamino-6-(ribosylamino)-4-(3H)-pyrimidinone 5'-phosphate + Formate + 2 H+ + Diphosphate in the cytosol. GTP cyclohydrolase II (25drapp) (EC 3.5.4.25), encoded by k141_139_80 or k141_151_65. Rhea 23704, 23705; KEGG R00425; MetaNetX MNXR100455.
- 2,5-Diamino-6-(ribosylamino)-4-(3H)-pyrimidinone 5'-phosphate + H2O + H+ → 5-Amino-6-(5'-phosphoribosylamino)uracil + Ammonium in the cytosol. Diaminohydroxyphosphoribosylaminopryrimidine deaminase (25drapp) (EC 3.5.4.26), encoded by k141_144_26. Rhea 21868, 21869; KEGG R03459; MetaNetX MNXR97435.
- 5-Amino-6-(5'-phosphoribosylamino)uracil + H+ + NADPH → 5-Amino-6-(5'-phosphoribitylamino)uracil + NADP+ in the cytosol. 5-amino-6-(5-phosphoribosylamino)uracil reductase (EC 1.1.1.193), encoded by k141_144_26. Rhea 17845, 17846; KEGG R03458; MetaNetX MNXR95898.
- 5-Amino-6-(5'-phosphoribitylamino)uracil + H2O → 4-(1-D-Ribitylamino)-5-aminouracil + Phosphate in the cytosol. Pyrimidine phosphatase (EC 3.1.3.-, 3.1.3.104), encoded by k141_101_44 or k141_120_130 or k141_144_27 or k141_84_132. Rhea 25197, 25198; KEGG R07280; MetaNetX MNXR96145.
- ATP + GTP → AMP + Guanosine 3'-diphosphate 5'-triphosphate + H+ in the cytosol. GTP diphosphokinase (EC 2.7.6.5), encoded by k141_116_24 or k141_44_126. Rhea 22088, 22089; KEGG R00429; MetaNetX MNXR100457.
- Guanosine 3'-diphosphate 5'-triphosphate + H2O → GTP + Diphosphate in the cytosol. Guanosine 3'-diphosphate 5'-triphosphate 3'-diphosphatase (EC 3.1.7.2), encoded by k141_116_24 or k141_44_125. Rhea 33055, 33056; MetaNetX MNXR100094.
- Guanosine 3'-diphosphate 5'-triphosphate + H2O → H+ + Phosphate + Guanosine 3',5'-bis(diphosphate) in the cytosol. Guanosine-5'-triphosphate,3'-diphosphate diphosphatase (EC 3.6.1.11, 3.6.1.40), encoded by k141_101_14 or k141_82_221. Rhea 13073, 13074; KEGG R03409; MetaNetX MNXR100099.
- 4-Methyl-5-(2-hydroxyethyl)-thiazole + ATP → 4-Methyl-5-(2-phosphoethyl)-thiazole + ADP + H+ in the cytosol. Hydroxyethylthiazole kinase (EC 2.7.1.50), encoded by k141_115_40 or k141_144_37. Rhea 24212, 24213; KEGG R04448; MetaNetX MNXR100611.
- 4-Amino-5-hydroxymethyl-2-methylpyrimidine + ATP → 4-Amino-2-methyl-5-phosphomethylpyrimidine + ADP + H+ in the cytosol. Hydroxymethylpyrimidine kinase (ATP) (EC 2.7.1.49), encoded by k141_115_39 or k141_68_79 or k141_82_140 or k141_82_145. MetaNetX MNXR143164.
- Chorismate ⇌ Isochorismate in the cytosol. Isochorismate synthase (EC 5.4.4.2), encoded by k141_150_37 or k141_82_16. Rhea 18985, 18986; KEGG R01717; MetaNetX MNXR100784.
- H2O + Isochorismate → 2,3-Dihydro-2,3-dihydroxybenzoate + Pyruvate in the cytosol. Isochorismatase (EC 3.3.2.1), encoded by k141_150_39. Rhea 11112, 11113; KEGG R03037; MetaNetX MNXR100785.
- ATP + Lipoate + H+ → Lipoyl-AMP + Diphosphate in the cytosol. Lipoate-ATP adenylate transferase (EC 2.7.7.63, 6.3.1.20), encoded by k141_46_156. Rhea 12913, 12914; KEGG R07770; MetaNetX MNXR101081.
- Lipoyl-AMP → AMP + Lipoate (protein bound) in the cytosol. Lipoyl-adenylate protein ligase, encoded by k141_46_156. MetaNetX MNXR101080.
- ATP + L-Threonine → ADP + H+ + L-Threonine O-3-phosphate in the cytosol. L threonine kinase (EC 2.7.1.177), encoded by k141_46_154 or k141_81_22. Rhea 33707, 33708; KEGG R06531; MetaNetX MNXR101251.
- H+ + L-Threonine O-3-phosphate → D-1-Aminopropan-2-ol O-phosphate + CO2 in the cytosol. L threonine phosphate decarboxylase (EC 4.1.1.81), encoded by k141_31_121. Rhea 11492, 11493; KEGG R06530; MetaNetX MNXR104843.
- 3-Methyl-2-oxobutanoate + H2O + 5,10-Methylenetetrahydrofolate → 2-Dehydropantoate + 5,6,7,8-Tetrahydrofolate in the cytosol. 3-methyl-2-oxobutanoate hydroxymethyltransferase (EC 2.1.2.11), encoded by k141_46_6. Rhea 11824, 11825; KEGG R01226; MetaNetX MNXR101702.
- 2-Dehydropantoate + H+ + NADPH → NADP+ + (R)-Pantoate in the cytosol. 2-dehydropantoate 2-reductase (EC 1.1.1.169), encoded by k141_101_10 or k141_144_38. Rhea 16233, 16234; KEGG R02472; MetaNetX MNXR97779.
- H2O + NAD+ → AMP + 2 H+ + NMN in the cytosol. NAD diphosphatase (EC 3.6.1.22, 3.6.1.9), encoded by k141_71_11 or k141_82_138. Rhea 11800, 11801; KEGG R00103; MetaNetX MNXR101861.
- ATP + H+ + NMN → NAD+ + Diphosphate in the cytosol. Nicotinamide-nucleotide adenylyltransferase (EC 2.7.7.1, 2.7.7.18), encoded by k141_150_81 or k141_46_152. Rhea 21360, 21361; KEGG R00137; MetaNetX MNXR95841.
- H2O + NMN → Ammonium + Nicotinate D-ribonucleotide in the cytosol. Nicotinamide-nucleotide amidase (EC 3.5.1.42), encoded by k141_44_41. Rhea 12400, 12401; KEGG R02322; MetaNetX MNXR101969.
- H2O + NMN → H+ + Nicotinamide + Alpha-D-Ribose 5-phosphate in the cytosol. NMN nucleosidase (EC 3.2.2.14), encoded by k141_150_86. MetaNetX MNXR101971.
- H2O + Nicotinamide → Nicotinate + Ammonium in the cytosol. Nicotinamidase (EC 3.5.1.19), encoded by k141_154_132 or k141_25_34. Rhea 14545, 14546; KEGG R01268; MetaNetX MNXR101977.
- ATP + H2O + Nicotinate + 5-Phospho-alpha-D-ribose 1-diphosphate → ADP + Nicotinate D-ribonucleotide + Phosphate + Diphosphate in the cytosol. Nicotinic acid mononucleotide pyrophosphorylase (EC 6.3.4.21), encoded by k141_84_3. Rhea 36163, 36164; KEGG R01724; MetaNetX MNXR101909.
- ATP + NAD+ → ADP + H+ + NADP+ in the cytosol. NAD kinase (EC 2.7.1.23), encoded by k141_14_21. Rhea 18629, 18630; KEGG R00104; MetaNetX MNXR101882.
- H2O + NAD+ → ADPribose + H+ + Nicotinamide in the cytosol. NAD nucleosidase (EC 3.2.2.5, 3.2.2.6, 3.5.1.-), no gene assigned. Rhea 16301, 16302; KEGG R00102; MetaNetX MNXR101888.
- ATP + Deamino-NAD+ + Ammonium → AMP + H+ + NAD+ + Diphosphate in the cytosol. NAD synthase (nh3) (EC 6.3.1.5, 6.3.5.1), encoded by k141_154_159. Rhea 21188, 21189; KEGG R00189; MetaNetX MNXR101897.
- H2O + NMN → Phosphate + N Ribosylnicotinamide in the extracellular space. Nmn hydrolysis (EC 3.1.3.-, 3.1.3.5), encoded by k141_44_109. Rhea 30815, 30816; KEGG R02323; MetaNetX MNXR101970.
- ATP + Pyridoxamine → ADP + H+ + Pyridoxamine 5'-phosphate in the cytosol. Pyridoxamine kinase (EC 2.7.1.35), encoded by k141_68_79 or k141_82_145. Rhea 25104, 25105; KEGG R02493; MetaNetX MNXR103357.
- ATP + N Ribosylnicotinamide → ADP + H+ + NMN in the cytosol. Ribosylnicotinamide kinase (EC 2.7.1.22), encoded by k141_46_152. Rhea 14017, 14018; KEGG R02324; MetaNetX MNXR104069.
- ATP + Thiamin → ADP + H+ + Thiamin monophosphate in the cytosol. Thiamine kinase (EC 2.7.1.89), encoded by k141_19_47. MetaNetX MNXR138875.
- S-Adenosyl-L-methionine + NADPH + L-Tyrosine → P-Cresol + 5'-Deoxyadenosine + Dehydroglycine + H+ + L-Methionine + NADP+ in the cytosol. Tyrosine lyase (EC 4.1.99.19), encoded by k141_71_17. Rhea 26361, 26362; MetaNetX MNXR104993.
- FADH2 + 2 Iron (Fe3+) → FAD + 2 Fe2+ + 2 H+ in the cytosol. Fe(III) reduction, encoded by k141_101_78. Rhea 30155, 30156; MetaNetX MNXR99524.
- [3Fe-4S] damaged iron-sulfur cluster + Fe2+ → [4Fe-4S] iron-sulfur cluster in the cytosol. Iron-sulfur cluster repair, encoded by k141_78_73. MetaNetX MNXR99587.
- 2 [4Fe-4S] iron-sulfur cluster + Hydrogen peroxide + 2 H+ → 2 [3Fe-4S] damaged iron-sulfur cluster + 2 Iron (Fe3+) + 2 H2O in the cytosol. Iron-sulfur cluster damage (peroxide, spontaneous), spontaneous (no gene). MetaNetX MNXR99585.